One subsystem of AGORA2 Escherichia coli KTE12, a genome-scale metabolic model of Escherichia coli KTE12, version 2.01: 4 reactions and 6 genes.

1. Adenine Phosphoribosyltransferase, EC 2.4.2.7, 2.4.2.8
   Adenine + 5-Phospho-alpha-D-ribose 1-diphosphate → AMP + Diphosphate  (cytosol)
   Genes: WP_000127356.1 or WCQ_RS17750

2. Guanine Phosphoribosyltransferase, EC 2.4.2.22, 2.4.2.7, 2.4.2.8
   Guanine + 5-Phospho-alpha-D-ribose 1-diphosphate → GMP + Diphosphate  (cytosol)
   Genes: WCQ_RS19575 or WCQ_RS18710

3. Hypoxanthine Phosphoribosyltransferase (Hypoxanthine), EC 2.4.2.8
   Hypoxanthine + 5-Phospho-alpha-D-ribose 1-diphosphate → IMP + Diphosphate  (cytosol)
   Genes: WCQ_RS19575

4. uracil phosphoribosyltransferase, EC 2.4.2.9
   5-Phospho-alpha-D-ribose 1-diphosphate + uracil → Diphosphate + UMP  (cytosol)
   Genes: (WCQ_RS07380 or WP_001295473.1) and unknown gene

Subsystem: Nucleotide salvage pathway